OGnewestmodelSEPT21 (diCenzo-Lab/011_2023_Soybean_FBA): Reactions with no subsystem (part 6 of 10)
Organism: an organism or community that the file does not name
1450 reactions and 5184 genes.

- Root_CDP + Root_Red-Thioredoxin → Root_DCDP + Root_Ox-Thioredoxin + Root_WATER in the cytosol. Root R CDPREDUCT-RXN c, no gene assigned.
- Root_ATP + 2 Root_WATER → Root_AMP + 2 Root_PROTON + 2 Root_Pi in the cytosol. Root R APYRASE-RXN c, encoded by Root_GN7V-45860 or Root_GN7V-61299 or Root_GN7V-61016 or Root_GN7V-63180 or Root_GN7V-52817 or Root_GN7V-43746 or Root_GN7V-52917.
- Root_ATP + Root_PROTON + Root_THR-tRNAs + Root_THR → Root_AMP + Root_Charged-THR-tRNAs + Root_PPI in the cytosol. Root R THREONINE--TRNA-LIGASE-RXN c, encoded by Root_GN7V-64580 or Root_GN7V-45962 or Root_GN7V-54521 or Root_GN7V-55657 or Root_GN7V-63665.
- Root_CPD-674 + Root_NADPH + Root_OXYGEN-MOLECULE + Root_PROTON → Root_COUMARATE + Root_NADP + Root_WATER in the cytosol. Root R TRANS-CINNAMATE-4-MONOOXYGENASE-RXN c, encoded by Root_GN7V-61551 or Root_GN7V-46708 or Root_GN7V-58916 or Root_GN7V-59177.
- Root_DIHYDRONEOPTERIN-P + Root_WATER → Root_DIHYDRO-NEO-PTERIN + Root_Pi in the cytosol. Root R DIHYDRONEOPTERIN-MONO-P-DEPHOS-RXN c, no gene assigned.
- Root_DIHYDRO-NEO-PTERIN → Root_AMINO-OH-HYDROXYMETHYL-DIHYDROPTERIDINE + Root_GLYCOLALDEHYDE in the cytosol. Root R H2NEOPTERINALDOL-RXN c, encoded by Root_GN7V-57113 or Root_GN7V-54689 or Root_GN7V-54421 or Root_GN7V-53607.
- Root_GLYCOLALDEHYDE + Root_NAD + Root_WATER → Root_GLYCOLLATE + Root_NADH + 2 Root_PROTON in the cytosol. Root R GLYCOLALD-DEHYDROG-RXN c, no gene assigned.
- Root_ATP + Root_PROTON + Root_TRP-tRNAs + Root_TRP → Root_AMP + Root_Charged-TRP-tRNAs + Root_PPI in the cytosol. Root R TRYPTOPHAN--TRNA-LIGASE-RXN c, encoded by Root_GN7V-42404 or Root_GN7V-49182 or Root_GN7V-56499 or Root_GN7V-58448.
- Root_PROTON + Root_UDP-GLUCURONATE → Root_CARBON-DIOXIDE + Root_UDP-D-XYLOSE in the cytosol. Root R UDP-GLUCURONATE-DECARBOXYLASE-RXN c, encoded by Root_GN7V-40664 or Root_GN7V-44636 or Root_GN7V-45271 or Root_GN7V-45376 or Root_GN7V-46065 or Root_GN7V-46578 or Root_GN7V-48249 or Root_GN7V-49980 or Root_GN7V-50932 or Root_GN7V-51211 or Root_GN7V-51216 or Root_GN7V-51441 or Root_GN7V-54157 or Root_GN7V-56714 or Root_GN7V-57525 or Root_GN7V-57905 or Root_GN7V-60780 or Root_GN7V-61490 or Root_GN7V-62779 or Root_GN7V-63285 or Root_GN7V-63500 or Root_GN7V-64043.
- Root_CPD-12513 ⇌ Root_UDP-D-XYLOSE in the cytosol. Root R UDP-ARABINOSE-4-EPIMERASE-RXN c, encoded by Root_GN7V-51861 or Root_GN7V-44486 or Root_GN7V-48770 or Root_GN7V-63619 or Root_GN7V-53848 or Root_GN7V-48594 or Root_GN7V-64964.
- Root_ATP + Root_PROTON + Root_VAL-tRNAs + Root_VAL → Root_AMP + Root_Charged-VAL-tRNAs + Root_PPI in the cytosol. Root R VALINE--TRNA-LIGASE-RXN c, encoded by Root_GN7V-65895 or Root_GN7V-52063 or Root_GN7V-53764 or Root_GN7V-54596 or Root_GN7V-59146 or Root_GN7V-61830.
- 0.25 Nodule_ATP + 0.25 Root_ATP + 0.75 Root_PROTON → 0.25 Nodule_ADP + 1.25 Nodule_MNXM1 + 0.25 Nodule_MNXM9 + 0.25 Root_ADP + 0.25 Root_Pi in the cytosol. TRN_PROTON, no gene assigned.
- Root_CPD-7078 + Root_Pi → Root_CPD4FS-5 + Root_GDP + Root_PROTON in the cytosol. Root R RXN4FS-8 c, no gene assigned.
- Root_CPD4FS-5 + Root_WATER → Root_L-gulopyranose + Root_Pi in the cytosol. Root R RXN4FS-9 c, no gene assigned.
- Root_L-gulopyranose + Root_NAD → Root_L-GULONO-1-4-LACTONE + Root_NADH + Root_PROTON in the cytosol. Root R RXN4FS-10 c, no gene assigned.
- Root_L-GULONO-1-4-LACTONE + Root_OXYGEN-MOLECULE → Root_CPD-329 + Root_HYDROGEN-PEROXIDE in the cytosol. Root R L-GULONOLACTONE-OXIDASE-RXN c, encoded by Root_GN7V-64704 or Root_GN7V-64722 or Root_GN7V-64773 or Root_GN7V-66143 or Root_GN7V-66189 or Root_GN7V-66587 or Root_GN7V-66691 or Root_GN7V-55559.
- Root_CPD-329 → Root_ASCORBATE + Root_PROTON in the cytosol. Root R RXN-8784 c, no gene assigned.
- 0.25 Root_ATP + 0.75 Root_PROTON → 0.25 Root_ADP + 0.25 Root_Pi in the cytosol. Root R PROTON xt, no gene assigned.
- Root_GDP-L-GALACTOSE + Root_Pi → Root_CPDQT-4 + Root_GDP + Root_PROTON in the cytosol. Root R RXNQT-4141 c, encoded by Root_GN7V-42813 or Root_GN7V-53190 or Root_GN7V-53871 or Root_GN7V-60188.
- 0.25 Nodule_ATP + 0.25 Root_ATP + 0.75 Root_Pi → 0.25 Nodule_ADP + 0.25 Nodule_MNXM1 + 1.25 Nodule_MNXM9 + 0.25 Root_ADP + 0.25 Root_PROTON in the cytosol. TRN_Pi, no gene assigned.
- Root_L-GULONO-1-4-LACTONE + Root_OXYGEN-MOLECULE → Root_ASCORBATE + Root_HYDROGEN-PEROXIDE + Root_PROTON in the cytosol. Root R RXN-13689 c, encoded by Root_GN7V-64704 or Root_GN7V-64722 or Root_GN7V-64773 or Root_GN7V-66143 or Root_GN7V-66189 or Root_GN7V-66587 or Root_GN7V-66691 or Root_GN7V-55559.
- Root_DUTP + Root_WATER → Root_DUMP + Root_PPI + Root_PROTON in the cytosol. Root R DUTP-PYROP-RXN c, encoded by Root_GN7V-45724 or Root_GN7V-64092.
- Root_CPD-11281 + Root_OXYGEN-MOLECULE + Root_WATER → Root_GLUTATHIONE + 2 Root_PROTON + Root_SO3 in the cytosol. Root R FESGSHTHIO-RXN c, encoded by Root_GN7V-55258 or Root_GN7V-50524.
- Root_GLC-6-P + Root_WATER → Root_GLC + Root_Pi in the cytosol. Root R GLUCOSE-6-PHOSPHATASE-RXN c, encoded by Root_GN7V-42958.
- Root_ATP + Root_GLC → Root_ADP + Root_GLC-6-P + Root_PROTON in the cytosol. Root R GLUCOKIN-RXN c, encoded by Root_GN7V-64116 or Root_GN7V-49301.
- Root_ALPHA-GLC-6-P ⇌ Root_GLC-6-P in the cytosol. Root R GLUCOSE-6-PHOSPHATE-1-EPIMERASE-RXN c, encoded by Root_GN7V-64688 or Root_GN7V-64791 or Root_GN7V-65614 or Root_GN7V-42137 or Root_GN7V-42636 or Root_GN7V-43451 or Root_GN7V-43818 or Root_GN7V-48477 or Root_GN7V-51142 or Root_GN7V-53247 or Root_GN7V-54964 or Root_GN7V-55315 or Root_GN7V-56609 or Root_GN7V-57634 or Root_GN7V-62995.
- Root_GLC-6-P ⇌ Root_FRUCTOSE-6P in the cytosol. Root R PGLUCISOM-RXN c, encoded by Root_GN7V-56508 or Root_GN7V-49500 or Root_GN7V-43227 or Root_GN7V-59974 or Root_GN7V-47550.
- Root_ATP + Root_FRUCTOSE-6P → Root_ADP + Root_FRUCTOSE-16-DIPHOSPHATE + Root_PROTON in the cytosol. Root R 6PFRUCTPHOS-RXN c, encoded by Root_GN7V-65207 or Root_GN7V-65792 or Root_GN7V-66059 or Root_GN7V-66538 or Root_GN7V-66593 or Root_GN7V-66703 or Root_GN7V-42242 or Root_GN7V-44356 or Root_GN7V-45920 or Root_GN7V-46025 or Root_GN7V-46497 or Root_GN7V-46717 or Root_GN7V-47824 or Root_GN7V-48632 or Root_GN7V-50393 or Root_GN7V-52061 or Root_GN7V-52451 or Root_GN7V-52576 or Root_GN7V-52637 or Root_GN7V-55844 or Root_GN7V-56956 or Root_GN7V-58595 or Root_GN7V-62507.
- Root_MANNOSE-6P ⇌ Root_FRUCTOSE-6P in the cytosol. Root R MANNPISOM-RXN c, encoded by Root_GN7V-44271 or Root_GN7V-50314 or Root_GN7V-50721 or Root_GN7V-62188.
- Root_GLC-1-P ⇌ Root_GLC-6-P in the cytosol. Root R PHOSPHOGLUCMUT-RXN c, encoded by Root_GN7V-50206 or Root_GN7V-55679.
- Root_GTP + Root_WATER → Root_DIHYDRONEOPTERIN-P3 + Root_FORMATE + Root_PROTON in the cytosol. Root R GTP-CYCLOHYDRO-I-RXN c, encoded by Root_GN7V-46415 or Root_GN7V-48468 or Root_GN7V-49072 or Root_GN7V-50697 or Root_GN7V-55026.
- Root_DIHYDRONEOPTERIN-P3 + Root_WATER → Root_DIHYDRONEOPTERIN-P + Root_PPI + Root_PROTON in the cytosol. Root R H2NEOPTERINP3PYROPHOSPHOHYDRO-RXN c, encoded by Root_GN7V-44698 or Root_GN7V-49923 or Root_GN7V-42032 or Root_GN7V-51401 or Root_GN7V-66322 or Root_GN7V-66737.
- Root_GTP + 3 Root_WATER → Root_DIAMINO-OH-PHOSPHORIBOSYLAMINO-PYR + Root_FORMATE + Root_PPI + 2 Root_PROTON in the cytosol. Root R GTP-CYCLOHYDRO-II-RXN c, encoded by Root_GN7V-44103 or Root_GN7V-44009 or Root_GN7V-46614 or Root_GN7V-48339 or Root_GN7V-48704 or Root_GN7V-59525 or Root_GN7V-63317 or Root_GN7V-64257.
- Root_IMP + Root_NAD + Root_WATER → Root_NADH + Root_PROTON + Root_XANTHOSINE-5-PHOSPHATE in the cytosol. Root R IMP-DEHYDROG-RXN c, encoded by Root_GN7V-49813 or Root_GN7V-59130.
- Root_MET + Root_WATER → Root_2-OXOBUTANOATE + Root_AMMONIUM + Root_CPD-7671 in the cytosol. Root R METHIONINE-GAMMA-LYASE-RXN c, encoded by Root_GN7V-46373 or Root_GN7V-57871 or Root_GN7V-42135 or Root_GN7V-64903 or Root_GN7V-66305.
- Root_1-L-MYO-INOSITOL-1-P + Root_WATER → Root_MYO-INOSITOL + Root_Pi in the cytosol. Root R MYO-INOSITOL-1OR-4-MONOPHOSPHATASE-RXN c, encoded by Root_GN7V-62723 or Root_GN7V-47104 or Root_GN7V-55181 or Root_GN7V-60803 or Root_GN7V-41122 or Root_GN7V-57272.
- Root_CPD-14553 + Root_MYO-INOSITOL → Root_CPD-458 + Root_PROTON + Root_UDP in the cytosol. Root R 2.4.1.123-RXN c, encoded by Root_GN7V-41491 or Root_GN7V-54639 or Root_GN7V-56099 or Root_GN7V-57058 or Root_GN7V-58483 or Root_GN7V-62267 or Root_G-9692.
- Root_CPD-1099 + Root_CPD-458 → Root_CPD-170 + Root_MYO-INOSITOL in the cytosol. Root R 2.4.1.67-RXN c, encoded by Root_GN7V-51278.
- Root_CPD-458 + Root_SUCROSE → Root_CPD-1099 + Root_MYO-INOSITOL in the cytosol. Root R 2.4.1.82-RXN c, encoded by Root_GN7V-44713 or Root_GN7V-56735 or Root_GN7V-58657 or Root_GN7V-54089 or Root_GN7V-56545 or Root_GN7V-55550 or Root_GN7V-48268 or Root_GN7V-53410 or Root_GN7V-48532 or Root_GN7V-53469 or Root_GN7V-52423 or Root_GN7V-60720 or Root_GN7V-58740.
- Root_CPD-1099 + Root_WATER → Root_ALPHA-D-GALACTOSE + Root_SUCROSE in the cytosol. Root R RXN-11502 c, encoded by Root_GN7V-56545 or Root_GN7V-55550 or Root_GN7V-53410 or Root_GN7V-48532 or Root_GN7V-53469.
- Root_ALPHA-D-GALACTOSE + Root_ATP → Root_ADP + Root_GALACTOSE-1P + Root_PROTON in the cytosol. Root R GALACTOKIN-RXN c, encoded by Root_GN7V-56430 or Root_GN7V-58281 or Root_GN7V-58897.
- Root_CPD-12575 + Root_GALACTOSE-1P → Root_CPD-14553 + Root_GLC-1-P in the cytosol. Root R GALACTURIDYLYLTRANS-RXN c, no gene assigned.
- Root_CPD-12575 ⇌ Root_CPD-14553 in the cytosol. Root R UDPGLUCEPIM-RXN c, encoded by Root_GN7V-56430 or Root_GN7V-58897 or Root_GN7V-45419 or Root_GN7V-45421 or Root_GN7V-48594 or Root_GN7V-49454 or Root_GN7V-50619 or Root_GN7V-53848 or Root_GN7V-55110 or Root_GN7V-55652 or Root_GN7V-55682 or Root_GN7V-56988.
- Root_GDP-L-GALACTOSE + Root_GLC-1-P → Root_CPDQT-4 + Root_GDP-D-GLUCOSE in the cytosol. Root R RXN4FS-13 c, encoded by Root_GN7V-42813 or Root_GN7V-60188 or Root_GN7V-53871 or Root_GN7V-53190.
- Root_GDP-D-GLUCOSE → Root_CELLULOSE + Root_GDP + Root_PROTON in the cytosol. Root R CELLULOSE-SYNTHASE-GDP-FORMING-RXN c, encoded by Root_GN7V-51037 or Root_GN7V-62964 or Root_GN7V-47877 or Root_GN7V-57979 or Root_GN7V-41012 or Root_GN7V-46950.
- Root_GLC-1-P ⇌ Root_D-glucopyranose-6-phosphate in the cytosol. Root R RXN66-532 c, encoded by Root_GN7V-46012 or Root_GN7V-56203 or Root_GN7V-55052 or Root_GN7V-42682 or Root_GN7V-54652 or Root_GN7V-42395 or Root_GN7V-59945 or Root_GN7V-50206 or Root_GN7V-55679.
- Root_D-glucopyranose-6-phosphate → Root_1-L-MYO-INOSITOL-1-P in the cytosol. Root R MYO-INOSITOL-1-PHOSPHATE-SYNTHASE-RXN c, encoded by Root_GN7V-47587 or Root_GN7V-55730 or Root_GN7V-60501 or Root_GN7V-61214.
- Root_D-glucopyranose-6-phosphate → Root_FRUCTOSE-6P in the cytosol. Root R RXN-13720 c, encoded by Root_GN7V-56508 or Root_GN7V-61950 or Root_GN7V-49500 or Root_GN7V-43227 or Root_GN7V-59974 or Root_GN7V-58754 or Root_GN7V-47550 or Root_GN7V-46849.
- Root_SUCROSE + Root_WATER → Root_ALPHA-GLUCOSE + Root_BETA-D-FRUCTOSE in the cytosol. Root R RXN-1461 c, encoded by Root_GN7V-64654 or Root_GN7V-64800 or Root_GN7V-65382 or Root_GN7V-65484 or Root_GN7V-65620 or Root_GN7V-65687 or Root_GN7V-66198 or Root_GN7V-66205 or Root_GN7V-66635 or Root_GN7V-66689.
- Root_ALPHA-GLUCOSE + Root_ATP → Root_ADP + Root_ALPHA-GLC-6-P + Root_PROTON in the cytosol. Root R RXN-1685 c, no gene assigned.
- Root_ATP + Root_BETA-D-FRUCTOSE → Root_ADP + Root_FRUCTOSE-6P + Root_PROTON in the cytosol. Root R FRUCTOKINASE-RXN c, encoded by Root_GN7V-43253 or Root_GN7V-57088 or Root_GN7V-49822 or Root_GN7V-41644 or Root_GN7V-48590 or Root_GN7V-64116 or Root_GN7V-49301 or Root_GN7V-53562 or Root_GN7V-41806 or Root_GN7V-42255 or Root_GN7V-52535 or Root_GN7V-65154 or Root_GN7V-66647 or Root_GN7V-42008 or Root_GN7V-42034 or Root_GN7V-43016 or Root_GN7V-44554 or Root_GN7V-44804 or Root_GN7V-46338 or Root_GN7V-48779 or Root_GN7V-51426 or Root_GN7V-54580 or Root_GN7V-55152 or Root_GN7V-56351 or Root_GN7V-56680 or Root_GN7V-56901 or Root_GN7V-57910 or Root_GN7V-57998 or Root_GN7V-59246 or Root_GN7V-62134 or Root_GN7V-63455.
- 0.25 Nodule_ATP + 0.25 Root_ATP + Root_SUCROSE → 0.25 Nodule_ADP + Nodule_MNXM167 + 0.25 Nodule_MNXM1 + 0.25 Nodule_MNXM9 + 0.25 Root_ADP + 0.25 Root_PROTON + 0.25 Root_Pi in the cytosol. TRN_SUCROSE, no gene assigned.
- Root_ATP + Root_UDP → Root_ADP + Root_UTP in the cytosol. Root R UDPKIN-RXN c, encoded by Root_GN7V-52215 or Root_GN7V-45814 or Root_GN7V-63860 or Root_GN7V-56959.
- Root_Red-Thioredoxin + Root_UDP → Root_DUDP + Root_Ox-Thioredoxin + Root_WATER in the cytosol. Root R UDPREDUCT-RXN c, no gene assigned.
- Root_ATP + Root_DUDP → Root_ADP + Root_DUTP in the cytosol. Root R DUDPKIN-RXN c, encoded by Root_GN7V-45814 or Root_GN7V-63860.
- Root_DUTP + 2 Root_WATER → Root_DUMP + 2 Root_PROTON + 2 Root_Pi in the cytosol. Root R RXN-14199 c, no gene assigned.
- Root_DUDP + Root_WATER → Root_DUMP + Root_PROTON + Root_Pi in the cytosol. Root R RXN-14220 c, no gene assigned.
- Root_NAD + Root_WATER → Root_AMP + Root_NICOTINAMIDE_NUCLEOTIDE + 2 Root_PROTON in the cytosol. Root R NADPYROPHOSPHAT-RXN c, encoded by Root_GN7V-43267 or Root_GN7V-64801 or Root_GN7V-65185 or Root_GN7V-65201 or Root_GN7V-66322 or Root_GN7V-66737 or Root_GN7V-66864 or Root_GN7V-66881 or Root_GN7V-66905 or Root_GN7V-41469 or Root_GN7V-42032 or Root_GN7V-42049 or Root_GN7V-42526 or Root_GN7V-42929 or Root_GN7V-43389 or Root_GN7V-44283 or Root_GN7V-44671 or Root_GN7V-44698 or Root_GN7V-48534 or Root_GN7V-49658 or Root_GN7V-49923 or Root_GN7V-51401 or Root_GN7V-51997 or Root_GN7V-53226 or Root_GN7V-53947 or Root_GN7V-55222 or Root_GN7V-55516 or Root_GN7V-55631 or Root_GN7V-55724 or Root_GN7V-55761 or Root_GN7V-56122 or Root_GN7V-56133 or Root_GN7V-57343 or Root_GN7V-57560 or Root_GN7V-58090 or Root_GN7V-58403 or Root_GN7V-59684 or Root_GN7V-60786 or Root_GN7V-60814 or Root_GN7V-62248.
- Root_OXYGEN-MOLECULE + Root_SPERMIDINE + Root_WATER → Root_CPD-6082 + Root_HYDROGEN-PEROXIDE + Root_PUTRESCINE in the cytosol. Root R RXN-12089 c, encoded by Root_GN7V-57491 or Root_GN7V-57836 or Root_GN7V-59157 or Root_GN7V-56338 or Root_GN7V-44932 or Root_GN7V-43756 or Root_GN7V-49764 or Root_GN7V-60976 or Root_GN7V-60836 or Root_GN7V-47911 or Root_GN7V-53484 or Root_GN7V-41254 or Root_GN7V-53025 or Root_GN7V-40510 or Root_GN7V-58466 or Root_GN7V-46016 or Root_GN7V-62231 or Root_GN7V-59659 or Root_GN7V-48571 or Root_GN7V-60367 or Root_GN7V-59372 or Root_GN7V-64417.
- Root_CPD-6082 + Root_NAD + Root_WATER → Root_B-ALANINE + Root_NADH + 2 Root_PROTON in the cytosol. Root R RXN-12332 c, encoded by Root_GN7V-50376 or Root_GN7V-48797.
- Root_2-KETO-GLUTARAMATE + Root_WATER → Root_2-KETOGLUTARATE + Root_AMMONIUM in the cytosol. Root R RXN-13072 c, no gene assigned.
- Root_INDOLE-3-ACETYL-ALA + Root_WATER → Root_INDOLE_ACETATE_AUXIN + Root_L-ALPHA-ALANINE in the cytosol. Root R RXN-2981 c, encoded by Root_GN7V-41074 or Root_GN7V-43532 or Root_GN7V-44407 or Root_GN7V-50505 or Root_GN7V-50625 or Root_GN7V-51388 or Root_GN7V-53369 or Root_GN7V-53372 or Root_GN7V-55777 or Root_GN7V-57320 or Root_GN7V-59981 or Root_GN7V-61649 or Root_GN7V-63410.
- Root_ATP + Root_INDOLE_ACETATE_AUXIN + Root_L-ALPHA-ALANINE → Root_AMP + Root_INDOLE-3-ACETYL-ALA + Root_PPI + Root_PROTON in the cytosol. Root R RXN-2944 c, encoded by Root_GN7V-48221 or Root_GN7V-41233 or Root_GN7V-45895 or Root_GN7V-47327 or Root_GN7V-52665 or Root_GN7V-52818 or Root_GN7V-56245 or Root_GN7V-57130 or Root_GN7V-60248 or Root_GN7V-60912.
- 0.25 Nodule_ATP + 0.25 Root_ATP + Root_L-ALPHA-ALANINE → 0.25 Nodule_ADP + 0.25 Nodule_MNXM1 + Nodule_MNXM32 + 0.25 Nodule_MNXM9 + 0.25 Root_ADP + 0.25 Root_PROTON + 0.25 Root_Pi in the cytosol. TRN_L-ALPHA-ALANINE, no gene assigned.
- Root_CPD-4564 + Root_WATER → Root_CPD-4563 + Root_MALONATE + Root_PROTON in the cytosol. Root R RXN-4704 c, no gene assigned.
- Root_PHOSPHORYL-CHOLINE + Root_WATER → Root_CHOLINE + Root_Pi in the cytosol. Root R RXN-5647 c, encoded by Root_GN7V-46444 or Root_GN7V-46090 or Root_GN7V-56475 or Root_GN7V-59272 or Root_GN7V-47792 or Root_GN7V-47565 or Root_GN7V-47076 or Root_GN7V-53102.
- Root_ATP + Root_CHOLINE → Root_ADP + Root_PHOSPHORYL-CHOLINE + Root_PROTON in the cytosol. Root R CHOLINE-KINASE-RXN c, encoded by Root_GN7V-57620 or Root_GN7V-65354 or Root_GN7V-57349 or Root_GN7V-62726 or Root_G-9861 or Root_G-9860.
- Root_PHOSPHORYL-ETHANOLAMINE + Root_WATER → Root_ETHANOL-AMINE + Root_Pi in the cytosol. Root R RXN-7948 c, encoded by Root_GN7V-46444 or Root_GN7V-46090 or Root_GN7V-56475 or Root_GN7V-59272 or Root_GN7V-47792 or Root_GN7V-47565 or Root_GN7V-47076 or Root_GN7V-53102.
- Root_ATP + Root_ETHANOL-AMINE → Root_ADP + Root_PHOSPHORYL-ETHANOLAMINE + Root_PROTON in the cytosol. Root R ETHANOLAMINE-KINASE-RXN c, encoded by Root_GN7V-63698 or Root_GN7V-65354 or Root_GN7V-65766 or Root_GN7V-48254 or Root_GN7V-57349 or Root_GN7V-57388 or Root_GN7V-57620 or Root_GN7V-58096 or Root_GN7V-59791 or Root_GN7V-62726.
- Root_CPD-2961 + Root_WATER → Root_GLUCONATE + Root_Pi in the cytosol. Root R RXN0-5185 c, encoded by Root_GN7V-49321 or Root_GN7V-43544 or Root_GN7V-42958 or Root_GN7V-42150 or Root_GN7V-46716 or Root_GN7V-58640.
- Root_ATP + Root_GLUCONATE → Root_ADP + Root_CPD-2961 + Root_PROTON in the cytosol. Root R GLUCONOKIN-RXN c, encoded by Root_GN7V-65760 or Root_GN7V-66121 or Root_GN7V-40802 or Root_GN7V-60001.
- Root_ATP + Root_WATER → Root_ADP + Root_PROTON + Root_Pi in the cytosol. Root R RXN0-5205 c, encoded by Root_GN7V-57359 or Root_GN7V-41128 or Root_GN7V-62576.
- Root_NAD + Root_WATER + Root_XANTHINE → Root_NADH + Root_PROTON + Root_URATE in the cytosol. Root R RXN0-901 c, encoded by Root_GN7V-50741 or Root_GN7V-55842 or Root_GN7V-65339.
- Root_OXYGEN-MOLECULE + Root_URATE + 2 Root_WATER → Root_CARBON-DIOXIDE + Root_HYDROGEN-PEROXIDE + Root_S-ALLANTOIN in the cytosol. Root R URICASE c, no gene assigned.
- 0.25 Leave_ATP + 0.25 Root_ATP + Root_S-ALLANTOIN → 0.25 Leave_ADP + 0.25 Leave_PROTON + 0.25 Leave_Pi + Leave_S-ALLANTOIN + 0.25 Root_ADP + 0.25 Root_PROTON + 0.25 Root_Pi in the cytosol. TRS_S-ALLANTOIN, no gene assigned.
- 0.25 Leave_ATP + Leave_S-ALLANTOIN + 0.25 Root_ATP → 0.25 Leave_ADP + 0.25 Leave_PROTON + 0.25 Leave_Pi + 0.25 Root_ADP + 0.25 Root_PROTON + 0.25 Root_Pi + Root_S-ALLANTOIN in the cytosol. TSR_S-ALLANTOIN, no gene assigned.
- Root_ACETALD + Root_NAD + Root_WATER → Root_ACET + Root_NADH + 2 Root_PROTON in the cytosol. Root R RXN66-3 c, encoded by Root_GN7V-61820 or Root_GN7V-52123 or Root_GN7V-51587 or Root_GN7V-51236 or Root_GN7V-44597 or Root_GN7V-60209 or Root_GN7V-61964 or Root_GN7V-49137 or Root_GN7V-43049.
- Root_ATP + Root_MET + Root_WATER → Root_PPI + Root_Pi + Root_S-ADENOSYLMETHIONINE in the cytosol. Root R S-ADENMETSYN-RXN c, encoded by Root_GN7V-62775 or Root_GN7V-59454 or Root_GN7V-52426 or Root_GN7V-42084 or Root_GN7V-62538 or Root_GN7V-56152 or Root_GN7V-58549 or Root_GN7V-48603 or Root_GN7V-60338 or Root_GN7V-52739 or Root_GN7V-54380 or Root_GN7V-60432.
- Root_CPD-12575 + 2 Root_NAD + Root_WATER → 2 Root_NADH + 3 Root_PROTON + Root_UDP-GLUCURONATE in the cytosol. Root R UGD-RXN c, encoded by Root_GN7V-43260 or Root_GN7V-43574 or Root_GN7V-44081 or Root_GN7V-44993 or Root_GN7V-48422 or Root_GN7V-51057 or Root_GN7V-56065 or Root_GN7V-56393 or Root_GN7V-58857 or Root_GN7V-61925.
- Root_UDP-GLUCURONATE → Root_UDP-D-GALACTURONATE in the cytosol. Root R UDP-GLUCURONATE-4-EPIMERASE-RXN c, encoded by Root_GN7V-44136 or Root_GN7V-44440 or Root_GN7V-46986 or Root_GN7V-48449 or Root_GN7V-50963 or Root_GN7V-54147 or Root_GN7V-54528 or Root_GN7V-55151 or Root_GN7V-57175 or Root_GN7V-59747 or Root_GN7V-62832.
- Root_WATER → Nodule_MNXM2 in the cytosol. TRN_WATER, no gene assigned.
- Root_OXYGEN-MOLECULE + Root_PYRIDOXINE-5P → Root_HYDROGEN-PEROXIDE + Root_PYRIDOXAL_PHOSPHATE in the cytosol. Root R PNPOXI-RXN c, encoded by Root_GN7V-65459 or Root_GN7V-66152 or Root_GN7V-51722.
- 2 Root_IRON(II) + 2 Root_OXYGEN-MOLECULE → 2 Root_IRON(III) + 2 Root_SUPER-OXIDE in the cytosol. Root R RXN-12541 c, no gene assigned.
- Root_ATP + Root_GLN-tRNAs + Root_GLN → Root_AMP + Root_Charged-GLN-tRNAs + Root_PPI in the cytosol. Root R GLUTAMINE--TRNA-LIGASE-RXN c, encoded by Root_GN7V-42398 or Root_GN7V-49021 or Root_GN7V-50353 or Root_GN7V-58108.
- 0.25 Nodule_ATP + 0.25 Root_ATP + Root_GLN → 0.25 Nodule_ADP + 0.25 Nodule_MNXM1 + Nodule_MNXM37 + 0.25 Nodule_MNXM9 + 0.25 Root_ADP + 0.25 Root_PROTON + 0.25 Root_Pi in the cytosol. TRN_GLN, no gene assigned.
- Root_GDP-MANNOSE ⇌ Root_GDP-L-GALACTOSE in the cytosol. Root R RXN-1882 c, encoded by Root_GN7V-41117 or Root_GN7V-48922 or Root_GN7V-53540 or Root_GN7V-54869 or Root_GN7V-61321.
- Root_GDP-MANNOSE → Root_CPD-7078 in the cytosol. Root R RXN-7771 c, encoded by Root_GN7V-61321 or Root_GN7V-48922 or Root_GN7V-54869 or Root_GN7V-53540 or Root_GN7V-41117.
- 0.25 Nodule_ATP + 0.25 Root_ATP + Root_PRO → 0.25 Nodule_ADP + Nodule_MNXM114 + 0.25 Nodule_MNXM1 + 0.25 Nodule_MNXM9 + 0.25 Root_ADP + 0.25 Root_PROTON + 0.25 Root_Pi in the cytosol. TRN_PRO, no gene assigned.
- Root_ATP + Root_CPD-560 → Root_ADP + Root_CPD-444 + Root_PROTON in the cytosol. Root R 5-METHYLTHIORIBOSE-KINASE-RXN c, encoded by Root_GN7V-45356 or Root_GN7V-53703 or Root_GN7V-55632.
- Root_CPD-444 → Root_CPD-1063 in the cytosol. Root R 5.3.1.23-RXN c, encoded by Root_GN7V-53707 or Root_GN7V-54491.
- Root_CPD-1063 → Root_CPD-8999 + Root_WATER in the cytosol. Root R R145-RXN c, encoded by Root_GN7V-63574 or Root_GN7V-47253 or Root_GN7V-59159 or Root_GN7V-65325 or Root_GN7V-67186.
- Root_ATP + Root_OXALACETIC_ACID → Root_ADP + Root_CARBON-DIOXIDE + Root_PHOSPHO-ENOL-PYRUVATE in the cytosol. Root R PEPCARBOXYKIN-RXN c, encoded by Root_GN7V-55577 or Root_GN7V-44890 or Root_GN7V-44934 or Root_GN7V-47348 or Root_GN7V-51274 or Root_GN7V-53393 or Root_GN7V-58263 or Root_GN7V-63099.
- Nodule_ATP + Nodule_NAD → Nodule_ADP + Nodule_MNXM1 + Nodule_NADP in the cytosol. Nodule R NAD-KIN-RXN c, encoded by Nodule_GN7V-61303.
- Nodule_MNXM60 + Nodule_MNXM73 → Nodule_MNXM9 + Nodule_OXALACETIC_ACID in the cytosol. Nodule R PEPCARBOX-RXN c, encoded by Nodule_GN7V-61034.
- Nodule_ATP + Nodule_RIBOSE-5P → Nodule_AMP + Nodule_MNXM1 + Nodule_PRPP in the cytosol. Nodule R PRPPSYN-RXN c, encoded by Nodule_GN7V-49448.
- Nodule_ATP + Nodule_CPD-10330 → Nodule_ADP + Nodule_CPD-15318 + Nodule_MNXM1 in the cytosol. Nodule R RIBOKIN-RXN c, encoded by Nodule_GN7V-45777.
- Nodule_CPD-15318 ⇌ Nodule_CPD-15895 in the cytosol. Nodule R RXN-14997 c, no gene assigned.
- Nodule_CPD-16551 ⇌ Nodule_CPD-15895 in the cytosol. Nodule R RXN-15346 c, no gene assigned.
- Nodule_CPD-15318 ⇌ Nodule_CPD-16551 in the cytosol. Nodule R RXN-15345 c, no gene assigned.
- Nodule_CPD-15318 ⇌ Nodule_RIBOSE-5P in the cytosol. Nodule R RIOBOSE-5P c, no gene assigned.
- Nodule_RIBOSE-5P ⇌ Nodule_RIBULOSE-5P in the cytosol. Nodule R RIB5PISOM-RXN c, encoded by Nodule_GN7V-49897.
- Nodule_RIBULOSE-5P ⇌ Nodule_XYLULOSE-5-PHOSPHATE in the cytosol. Nodule R RIBULP3EPIM-RXN c, encoded by Nodule_GN7V-41309.
- 0.25 Nodule_ATP → 0.25 Nodule_ADP + 0.25 Nodule_MNXM1 + 1.25 Nodule_MNXM9 in the cytosol. Nodule R Pi tx, no gene assigned.
- 0.25 Nodule_ATP → 0.25 Nodule_ADP + 0.25 Nodule_MNXM1 + Nodule_MNXM58 + 0.25 Nodule_MNXM9 in the cytosol. Nodule R SO4 tx, no gene assigned.
- 0.25 Nodule_ATP + 0.25 Root_ATP + Root_L-ASPARTATE → 0.25 Nodule_ADP + 0.25 Nodule_MNXM1 + Nodule_MNXM42 + 0.25 Nodule_MNXM9 + 0.25 Root_ADP + 0.25 Root_PROTON + 0.25 Root_Pi in the cytosol. TRN_L-ASPARTATE, no gene assigned.
- 0.25 Nodule_ATP + 0.25 Root_ATP + Root_SULFATE → 0.25 Nodule_ADP + 0.25 Nodule_MNXM1 + Nodule_MNXM58 + 0.25 Nodule_MNXM9 + 0.25 Root_ADP + 0.25 Root_PROTON + 0.25 Root_Pi in the cytosol. TRN_SULFATE, no gene assigned.
- 0.25 Nodule_ATP + Root_ASN + 0.25 Root_ATP → 0.25 Nodule_ADP + Nodule_MNXM147 + 0.25 Nodule_MNXM1 + 0.25 Nodule_MNXM9 + 0.25 Root_ADP + 0.25 Root_PROTON + 0.25 Root_Pi in the cytosol. TRN_ASN, no gene assigned.
- 0.25 Nodule_ATP + 0.25 Root_ATP + Root_SER → 0.25 Nodule_ADP + 0.25 Nodule_MNXM1 + Nodule_MNXM53 + 0.25 Nodule_MNXM9 + 0.25 Root_ADP + 0.25 Root_PROTON + 0.25 Root_Pi in the cytosol. TRN_SER, no gene assigned.
- Nodule_MNXM53 → Nodule_MNXM15 + Nodule_MNXM23 in the cytosol. Nodule R 4.3.1.17-RXN c, encoded by Nodule_GN7V-64301.
- Nodule_MNXM53 → Nodule_D-SERINE in the cytosol. Nodule R 5.1.1.18-RXN c, encoded by Nodule_GN7V-64301.
- Nodule_D-SERINE → Nodule_MNXM15 + Nodule_MNXM23 in the cytosol. Nodule R DSERDEAM-RXN c, encoded by Nodule_GN7V-64301.
- 0.25 Nodule_ATP + 0.25 Root_ATP + Root_GLY → 0.25 Nodule_ADP + 0.25 Nodule_MNXM1 + 0.25 Nodule_MNXM9 + 0.25 Root_ADP + 0.25 Root_PROTON + 0.25 Root_Pi in the cytosol. TRN_GLY, no gene assigned.
- 0.25 Nodule_ATP + 0.25 Root_ATP + Root_VAL → 0.25 Nodule_ADP + Nodule_MNXM199 + 0.25 Nodule_MNXM1 + 0.25 Nodule_MNXM9 + 0.25 Root_ADP + 0.25 Root_PROTON + 0.25 Root_Pi in the cytosol. TRN_VAL, no gene assigned.
- 0.25 Nodule_ATP + 0.25 Root_ATP + Root_ILE → 0.25 Nodule_ADP + 0.25 Nodule_MNXM1 + Nodule_MNXM231 + 0.25 Nodule_MNXM9 + 0.25 Root_ADP + 0.25 Root_PROTON + 0.25 Root_Pi in the cytosol. TRN_ILE, no gene assigned.
- 0.25 Nodule_ATP + 0.25 Root_ATP + Root_LEU → 0.25 Nodule_ADP + Nodule_MNXM140 + 0.25 Nodule_MNXM1 + 0.25 Nodule_MNXM9 + 0.25 Root_ADP + 0.25 Root_PROTON + 0.25 Root_Pi in the cytosol. TRN_LEU, no gene assigned.
- 0.25 Nodule_ATP + 0.25 Root_ATP + Root_LYS → 0.25 Nodule_ADP + 0.25 Nodule_MNXM1 + Nodule_MNXM78 + 0.25 Nodule_MNXM9 + 0.25 Root_ADP + 0.25 Root_PROTON + 0.25 Root_Pi in the cytosol. TRN_LYS, no gene assigned.
- 0.25 Nodule_ATP + Root_ARG + 0.25 Root_ATP → 0.25 Nodule_ADP + 0.25 Nodule_MNXM1 + Nodule_MNXM70 + 0.25 Nodule_MNXM9 + 0.25 Root_ADP + 0.25 Root_PROTON + 0.25 Root_Pi in the cytosol. TRN_ARG, no gene assigned.
- 0.25 Nodule_ATP + 0.25 Root_ATP + Root_HIS → 0.25 Nodule_ADP + 0.25 Nodule_MNXM1 + 0.25 Nodule_MNXM9 + 0.25 Root_ADP + 0.25 Root_PROTON + 0.25 Root_Pi in the cytosol. TRN_HIS, no gene assigned.
- 0.25 Nodule_ATP + 0.25 Root_ATP + Root_THR → 0.25 Nodule_ADP + 0.25 Nodule_MNXM1 + 0.25 Nodule_MNXM9 + Nodule_THR + 0.25 Root_ADP + 0.25 Root_PROTON + 0.25 Root_Pi in the cytosol. TRN_THR, no gene assigned.
- Nodule_THR → Nodule_CPD-15056 + Nodule_MNXM1 + Nodule_MNXM2 in the cytosol. Nodule R RXN-15122 c, no gene assigned.
- Nodule_CPD-15056 → Nodule_CPD-16013 in the cytosol. Nodule R RXN-15121 c, no gene assigned.
- 0.25 Nodule_ATP → 0.25 Nodule_ADP + Nodule_MNXM1026 + 0.25 Nodule_MNXM1 + 0.25 Nodule_MNXM9 in the cytosol. Nodule R MNXM1026 xt, no gene assigned.
- 0.25 Nodule_ATP → 0.25 Nodule_ADP + Nodule_MNXM111 + 0.25 Nodule_MNXM1 + 0.25 Nodule_MNXM9 in the cytosol. Nodule R MNXM111 xt, no gene assigned.
- 0.25 Nodule_ATP + Nodule_PROPIONYL-COA → 0.25 Nodule_ADP + 0.25 Nodule_MNXM1 + 0.25 Nodule_MNXM9 + Nodule_PROPIONYL-COA in the cytosol. Nodule R PROPIONYL-COA mc, no gene assigned.
- Root_MAL + Root_NAD → Root_NADH + Root_OXALACETIC_ACID + Root_PROTON in the cytosol. Root R RXN-13408 c, encoded by Root_GN7V-43515 or Root_GN7V-64411.
- Leave_ATP + Leave_UDP → Leave_ADP + Leave_UTP in the cytosol. Leave R UDPKIN-RXN c, encoded by Leave_GN7V-52215 or Leave_GN7V-45814 or Leave_GN7V-63860 or Leave_GN7V-56959.
- Leave_Red-Thioredoxin + Leave_UDP → Leave_DUDP + Leave_Ox-Thioredoxin + Leave_WATER in the cytosol. Leave R UDPREDUCT-RXN c, no gene assigned.
- Leave_ATP + Leave_DUDP → Leave_ADP + Leave_DUTP in the cytosol. Leave R DUDPKIN-RXN c, encoded by Leave_GN7V-45814 or Leave_GN7V-63860.
- Leave_CPD-4564 + Leave_WATER → Leave_CPD-4563 + Leave_MALONATE + Leave_PROTON in the cytosol. Leave R RXN-4704 c, no gene assigned.
- Leave_OXYGEN-MOLECULE + Leave_SPERMINE + Leave_WATER → Leave_CPD-6082 + Leave_HYDROGEN-PEROXIDE + Leave_SPERMIDINE in the cytosol. Leave R RXN-9015 c, encoded by Leave_GN7V-46016 or Leave_GN7V-48571 or Leave_GN7V-59372 or Leave_GN7V-59157 or Leave_GN7V-57836 or Leave_GN7V-49764 or Leave_GN7V-53025 or Leave_GN7V-60367 or Leave_GN7V-43756 or Leave_GN7V-41254 or Leave_GN7V-56338 or Leave_GN7V-59659 or Leave_GN7V-47911 or Leave_GN7V-64417 or Leave_GN7V-57491 or Leave_GN7V-58466 or Leave_GN7V-40510 or Leave_GN7V-60836 or Leave_GN7V-53484 or Leave_GN7V-44932 or Leave_GN7V-60976 or Leave_GN7V-62231.
- Leave_CPD-9965 + Leave_WATER → Leave_ARACHIDIC_ACID + Leave_CO-A + Leave_PROTON in the cytosol. Leave R RXN-9629 c, no gene assigned.
- Leave_WATER + Leave_XYLAN → Leave_D-Xylopyranose in the cytosol. Leave R RXN0-5001 c, encoded by Leave_GN7V-50077 or Leave_GN7V-49676 or Leave_GN7V-47116.
- Leave_CPD-2961 + Leave_WATER → Leave_GLUCONATE + Leave_Pi in the cytosol. Leave R RXN0-5185 c, encoded by Leave_GN7V-49321 or Leave_GN7V-43544 or Leave_GN7V-42958 or Leave_GN7V-42150 or Leave_GN7V-46716 or Leave_GN7V-58640.
- Leave_ATP + Leave_GLUCONATE → Leave_ADP + Leave_CPD-2961 + Leave_PROTON in the cytosol. Leave R GLUCONOKIN-RXN c, encoded by Leave_GN7V-65760 or Leave_GN7V-66121 or Leave_GN7V-40802 or Leave_GN7V-60001.
- Leave_FRU1P + Leave_WATER → Leave_BETA-D-FRUCTOSE + Leave_Pi in the cytosol. Leave R RXN0-5186 c, encoded by Leave_GN7V-65526 or Leave_GN7V-66495 or Leave_GN7V-67124 or Leave_GN7V-67212.
- Leave_ATP + Leave_BETA-D-FRUCTOSE → Leave_ADP + Leave_FRUCTOSE-6P + Leave_PROTON in the cytosol. Leave R FRUCTOKINASE-RXN c, encoded by Leave_GN7V-43253 or Leave_GN7V-57088 or Leave_GN7V-49822 or Leave_GN7V-41644 or Leave_GN7V-48590 or Leave_GN7V-64116 or Leave_GN7V-49301 or Leave_GN7V-53562 or Leave_GN7V-41806 or Leave_GN7V-42255 or Leave_GN7V-52535 or Leave_GN7V-65154 or Leave_GN7V-66647 or Leave_GN7V-42008 or Leave_GN7V-42034 or Leave_GN7V-43016 or Leave_GN7V-44554 or Leave_GN7V-44804 or Leave_GN7V-46338 or Leave_GN7V-48779 or Leave_GN7V-51426 or Leave_GN7V-54580 or Leave_GN7V-55152 or Leave_GN7V-56351 or Leave_GN7V-56680 or Leave_GN7V-56901 or Leave_GN7V-57910 or Leave_GN7V-57998 or Leave_GN7V-59246 or Leave_GN7V-62134 or Leave_GN7V-63455.
- Leave_ATP + Leave_BETA-D-FRUCTOSE → Leave_ADP + Leave_FRU1P + Leave_PROTON in the cytosol. Leave R KETOHEXOKINASE-RXN c, encoded by Leave_GN7V-64739.
- Leave_NAD + Leave_WATER + Leave_XANTHINE → Leave_NADH + Leave_PROTON + Leave_URATE in the cytosol. Leave R RXN0-901 c, encoded by Leave_GN7V-50741 or Leave_GN7V-55842 or Leave_GN7V-65339.
- Leave_OXYGEN-MOLECULE + Leave_URATE + 2 Leave_WATER → Leave_CARBON-DIOXIDE + Leave_HYDROGEN-PEROXIDE + Leave_S-ALLANTOIN in the cytosol. Leave R URICASE c, no gene assigned.
- Leave_ATP + Leave_MET + Leave_WATER → Leave_PPI + Leave_Pi + Leave_S-ADENOSYLMETHIONINE in the cytosol. Leave R S-ADENMETSYN-RXN c, encoded by Leave_GN7V-62775 or Leave_GN7V-59454 or Leave_GN7V-52426 or Leave_GN7V-42084 or Leave_GN7V-62538 or Leave_GN7V-56152 or Leave_GN7V-58549 or Leave_GN7V-48603 or Leave_GN7V-60338 or Leave_GN7V-52739 or Leave_GN7V-54380 or Leave_GN7V-60432.
- Leave_THIAMINE + Leave_WATER → Leave_HMP + Leave_PROTON + Leave_THZ in the cytosol. Leave R THIAMINASE-RXN c, encoded by Leave_GN7V-65490 or Leave_GN7V-66638.
- Leave_ATP + Leave_HMP → Leave_ADP + Leave_AMINO-HYDROXYMETHYL-METHYL-PYR-P + Leave_PROTON in the cytosol. Leave R OHMETPYRKIN-RXN c, encoded by Leave_GN7V-63291 or Leave_GN7V-44814.
- Leave_AMINO-HYDROXYMETHYL-METHYL-PYR-P + Leave_ATP → Leave_ADP + Leave_AMINO-HYDROXYMETHYL-METHYLPYRIMIDINE-PP in the cytosol. Leave R PYRIMSYN3-RXN c, encoded by Leave_GN7V-63291 or Leave_GN7V-44814.
- Leave_ATP + Leave_THZ → Leave_ADP + Leave_PROTON + Leave_THZ-P in the cytosol. Leave R THIAZOLSYN3-RXN c, encoded by Leave_GN7V-50922.
- Leave_CPD-12575 + 2 Leave_NAD + Leave_WATER → 2 Leave_NADH + 3 Leave_PROTON + Leave_UDP-GLUCURONATE in the cytosol. Leave R UGD-RXN c, encoded by Leave_GN7V-43260 or Leave_GN7V-43574 or Leave_GN7V-44081 or Leave_GN7V-44993 or Leave_GN7V-48422 or Leave_GN7V-51057 or Leave_GN7V-56065 or Leave_GN7V-56393 or Leave_GN7V-58857 or Leave_GN7V-61925.
- Leave_UDP-GLUCURONATE → Leave_UDP-D-GALACTURONATE in the cytosol. Leave R UDP-GLUCURONATE-4-EPIMERASE-RXN c, encoded by Leave_GN7V-44136 or Leave_GN7V-44440 or Leave_GN7V-46986 or Leave_GN7V-48449 or Leave_GN7V-50963 or Leave_GN7V-54147 or Leave_GN7V-54528 or Leave_GN7V-55151 or Leave_GN7V-57175 or Leave_GN7V-59747 or Leave_GN7V-62832.
- Leave_CPD0-2298 + Leave_WATER → Leave_AMMONIUM + Leave_CPD-1091 in the cytosol. Leave R URUR-RXN c, encoded by Leave_GN7V-54172 or Leave_GN7V-59359.
- Leave_WATER → Root_WATER in the cytosol. TSR_WATER, no gene assigned.
- Leave_GLC-1-P ⇌ Leave_GLC-6-P in the cytosol. Leave R PHOSPHOGLUCMUT-RXN c, encoded by Leave_GN7V-50206 or Leave_GN7V-55679.
- Root_HS + Root_OXIDIZED-GLUTATHIONE → Root_CPD-11281 + Root_GLUTATHIONE in the cytosol. Root R RXN-15348 c, no gene assigned.
- Root_MANNOSE-6P → Root_MANNOSE-1P in the cytosol. Root R PHOSMANMUT-RXN c, encoded by Root_GN7V-42682 or Root_GN7V-54652 or Root_GN7V-42395 or Root_GN7V-60768 or Root_GN7V-63967.
- Root_P-COUMAROYL-COA + Root_QUINATE → Root_4-COUMAROYLQUINATE + Root_CO-A in the cytosol. Root R RXN-2601 c, encoded by Root_GN7V-64351 or Root_GN7V-53575 or Root_GN7V-64695 or Root_GN7V-65910 or Root_GN7V-66526.
- Root_CPD-12575 → Root_CPD-663 + Root_WATER in the cytosol. Root R UDP-GLUCOSE-46-DEHYDRATASE-RXN c, encoded by Root_GN7V-58243 or Root_GN7V-51777 or Root_GN7V-51058 or Root_GN7V-44821 or Root_GN7V-62664 or Root_GN7V-61287 or Root_GN7V-43432 or Root_GN7V-52732 or Root_GN7V-57008.
- 0.83 Leave_BiomassShoot + 0.17 Root_BiomassRoot → BiomassPlant in the cytosol. R_PlantBiomass, no gene assigned.
- Root_ATP + Root_MEVALONATE → Root_ADP + Root_CPD-499 + Root_PROTON in the cytosol. Root R MEVALONATE-KINASE-RXN c, encoded by Root_GN7V-55251 or Root_GN7V-59296.
- 0.25 Leave_ATP + 0.25 Root_ATP + Root_L-ASPARTATE → 0.25 Leave_ADP + Leave_L-ASPARTATE + 0.25 Leave_PROTON + 0.25 Leave_Pi + 0.25 Root_ADP + 0.25 Root_PROTON + 0.25 Root_Pi in the cytosol. TRS_L-ASPARTATE, no gene assigned.
- Leave_ATP + Leave_L-ASPARTATE + Leave_L-CITRULLINE → Leave_AMP + Leave_L-ARGININO-SUCCINATE + Leave_PPI + Leave_PROTON in the cytosol. Leave R ARGSUCCINSYN-RXN c, encoded by Leave_GN7V-50604 or Leave_GN7V-61864 or Leave_GN7V-42838 or Leave_GN7V-62794 or Leave_GN7V-42230 or Leave_GN7V-65644.
- Leave_L-ARGININO-SUCCINATE → Leave_ARG + Leave_FUM in the cytosol. Leave R ARGSUCCINLYA-RXN c, encoded by Leave_GN7V-52935 or Leave_GN7V-62180.
- Leave_ARG + 0.25 Leave_ATP + 0.25 Root_ATP → 0.25 Leave_ADP + 0.25 Leave_PROTON + 0.25 Leave_Pi + 0.25 Root_ADP + Root_ARG + 0.25 Root_PROTON + 0.25 Root_Pi in the cytosol. TSR_ARG, no gene assigned.
- 0.25 Leave_ATP + Leave_L-ASPARTATE + 0.25 Root_ATP → 0.25 Leave_ADP + 0.25 Leave_PROTON + 0.25 Leave_Pi + 0.25 Root_ADP + Root_L-ASPARTATE + 0.25 Root_PROTON + 0.25 Root_Pi in the cytosol. TSR_L-ASPARTATE, no gene assigned.
- Root_ATP + Root_URIDINE → Root_ADP + Root_PROTON + Root_UMP in the cytosol. Root R URIDINEKIN-RXN c, encoded by Root_GN7V-63635 or Root_GN7V-52699 or Root_GN7V-47017 or Root_GN7V-49186 or Root_GN7V-58870 or Root_GN7V-47528 or Root_GN7V-47502 or Root_GN7V-53561 or Root_GN7V-46864 or Root_GN7V-52110 or Root_GN7V-63915 or Root_GN7V-63396 or Root_GN7V-64050 or Root_GN7V-40850 or Root_GN7V-58923 or Root_GN7V-64660 or Root_GN7V-65041 or Root_GN7V-65555 or Root_GN7V-66031 or Root_GN7V-66545 or Root_GN7V-66851.
- Root_ATP + Root_UMP → Root_ADP + Root_UDP in the cytosol. Root R RXN-12002 c, encoded by Root_GN7V-57478 or Root_GN7V-53822 or Root_GN7V-64854 or Root_GN7V-65695 or Root_GN7V-40717 or Root_GN7V-45173 or Root_GN7V-46606 or Root_GN7V-51778 or Root_GN7V-54241 or Root_GN7V-54701 or Root_GN7V-57850 or Root_GN7V-61518.
- Root_RIBULOSE-5P → Root_DIHYDROXY-BUTANONE-P + Root_FORMATE + Root_PROTON in the cytosol. Root R DIOHBUTANONEPSYN-RXN c, encoded by Root_GN7V-48339 or Root_GN7V-48704 or Root_GN7V-59525 or Root_GN7V-44009 or Root_GN7V-46614 or Root_GN7V-64257 or Root_GN7V-63317.
- Root_RIBOSE-5P ⇌ Root_RIBULOSE-5P in the cytosol. Root R RIB5PISOM-RXN c, encoded by Root_GN7V-65029 or Root_GN7V-65221 or Root_GN7V-65586 or Root_GN7V-44832 or Root_GN7V-49691 or Root_GN7V-49897 or Root_GN7V-51962 or Root_GN7V-57111.
- Root_RIBULOSE-5P ⇌ Root_XYLULOSE-5-PHOSPHATE in the cytosol. Root R RIBULP3EPIM-RXN c, encoded by Root_GN7V-41309 or Root_GN7V-41776 or Root_GN7V-44965 or Root_GN7V-61836.
- Root_GAP ⇌ Root_DIHYDROXY-ACETONE-PHOSPHATE in the cytosol. Root R TRIOSEPISOMERIZATION-RXN c, encoded by Root_GN7V-41195 or Root_GN7V-43566 or Root_GN7V-43698 or Root_GN7V-44268 or Root_GN7V-44948 or Root_GN7V-49009.
- Root_2-PG ⇌ Root_G3P in the cytosol. Root R RXN-15513 c, encoded by Root_GN7V-53740 or Root_GN7V-64313 or Root_GN7V-57453 or Root_GN7V-52938 or Root_GN7V-59827 or Root_GN7V-47764 or Root_GN7V-47034 or Root_GN7V-62483 or Root_GN7V-41742 or Root_GN7V-64842 or Root_GN7V-66208.